One subsystem of EMBL GEMs Schlesneria paludicola DSM 18645, a genome-scale metabolic model of Schlesneria paludicola DSM 18645: 3 reactions and 3 genes.
The model file names no subsystems; reactions are grouped by the subsystem or pathway that their identifiers have in BiGG, VMH, KEGG or MetaCyc, so a group may be only a fragment of its pathway.

1. Glycine C acetyltransferase  irreversible, EC 2.3.1.37
   L-2-Amino-3-oxobutanoate + CoA → Acetyl-CoA + Glycine  (cytosol)
   Genes: WP_010586962.1

2. L-allo-Threonine Aldolase, EC 4.1.2.5
   L-Allo-threonine → Acetaldehyde + Glycine  (cytosol)
   Genes: WP_010583719.1 or WP_010586653.1

3. Threonine aldolase, EC 4.1.2.5
   L-Threonine → Acetaldehyde + Glycine  (cytosol)
   Genes: WP_010583719.1 or WP_010586653.1

Genes: WP_010586962.1, WP_010583719.1, WP_010586653.1

Subsystem: Glycine, serine, alanine, and threonine metabolism